Pathway: Integrated stress response (ISR) signaling pathway - Pandoraea pnomenusa 3kgm
KEGG pathway ppk04156
Organism: Pandoraea pnomenusa 3kgm (Prokaryotes > Bacteria > Betaproteobacteria > Pandoraea)
Projected from a reference pathway through KEGG orthologs, so not all of it need apply to this organism.
Class: Cellular Processes > Cell growth and death

Genes:
  U875_15555: heat shock protein 90 [K04079]
  U875_02665: tRNA-Met [K14230]
  U875_05580: tRNA-Met [K14230]
  U875_08060: tRNA-Met [K14230]
  U875_14305: tRNA-Met [K14230]
  dnaK (U875_03980): molecular chaperone DnaK [K04043]
  groEL (U875_05880): molecular chaperone GroEL [K04077; EC 5.6.1.7]
  U875_02490: gamma-glutamyl cyclotransferase [K07232; EC 4.3.2.7]
